One subsystem of AGORA2 Escherichia coli 2 4168, a genome-scale metabolic model of Escherichia coli 2 4168, version 2.01: 35 reactions and 41 genes.

reaction | equation | compartment | EC | gene rule | PMID
2-Aryl-2-methylmalonate carboxy-lyase | 2-Aryl-2-methylmalonate + H+ ⇌ 2-Arylpropionate + CO2 | cytosol | - | EC24168_RS15555 or WP_001283490.1 | -
alcophosphamide:NAD+ oxidoreductase | Aldophosphamide + H+ + NADH ⇌ Alcophosphamide + NAD+ | cytosol | - | EC24168_RS21695 or EC24168_RS09590 or WP_001058802.1 or EC24168_RS06370 or EC24168_RS01165 or WP_000741518.1 | -
2-carboxybenzaldehyde dehydrogenase | H2O + NAD+ + o-Formylbenzoic acid ⇌ 2 H+ + NADH + Phthalate | cytosol | - | WP_000799956.1 or EC24168_RS10380 | -
Cyclohexylamine:oxygen oxidoreductase (deaminating) | Cyclohexylamine + H2O + O2 → Cyclohexanone + Hydrogen peroxide + Ammonium | cytosol | - | WP_001094491.1 or EC24168_RS14530 | -
(1-Hydroxycyclohexan-1-yl)acetyl-CoA cyclohexanone-lyase | (1-Hydroxycyclohexan-1-yl)acetyl-CoA ⇌ Acetyl-CoA + Cyclohexanone + H+ | cytosol | - | WP_001013515.1 or EC24168_RS21320 or EC24168_RS21080 or WP_001013497.1 | -
cis-3-Chloro-2-propene-1-ol:NAD+ oxidoreductase | cis-3-Chloro-2-propene-1-ol + NAD+ ⇌ cis-3-Chloroallyl aldehyde + H+ + NADH | cytosol | - | EC24168_RS01165 or WP_000741518.1 or EC24168_RS09590 or WP_001058802.1 or EC24168_RS06370 or EC24168_RS21695 | -
Cephalosporin-C acetylhdrolase | Cephalosporin C + H2O ⇌ Acetate + Deacetylcephalosporin C + H+ | cytosol | - | WP_001336442.1 | -
Malonyl-CoA:3,4-dichloroaniline N-malonyltransferase | 3,4-Dichloroaniline + Malonyl-CoA ⇌ N-(3,4-Dichlorophenyl)-malonamate + CoA | cytosol | - | EC24168_RS21765 or WP_000187925.1 | -
Dichloromethane chloride-lyase (chloride-hydrolysing) | Dichloromethane + H2O ⇌ 2 Hydrochloric Acid + formaldehyde | cytosol | - | EC24168_RS08500 or WP_000281668.1 or EC24168_RS12200 | -
formaldehyde:NAD+ oxidoreductase (mycothiol-formylating) | formaldehyde + Mycothiol + NAD+ ⇌ H+ + NADH + S-Formylmycothiol | cytosol | - | EC24168_RS10380 or WP_000799956.1 | -
5,6-dihydro-5-fluorouracil amidohydrolase | 5,6-Dihydro-5-fluorouracil + H2O ⇌ alpha-Fluoro-beta-ureidopropionic acid + H+ | cytosol | - | EC24168_RS06955 or EC24168_RS04475 | -
5-deoxy-5-fluorocytidine aminohydrolase | 5-Deoxy-5-fluorocytidine + H2O + H+ ⇌ 5-Deoxy-5-fluorouridine + Ammonium | cytosol | - | EC24168_RS20245 | -
ATP:5-fluorodeoxyuridine 5-phosphotransferase | 5-Fluorodeoxyuridine + ATP ⇌ 5-Fluorodeoxyuridine monophosphate + ADP | cytosol | - | WP_001173676.1 | -
ATP:5-fluorouridine 5-phosphotransferase | 5-Fluorouridine + ATP ⇌ 5-Fluorouridine monophosphate + ADP | cytosol | - | WP_000808392.1 or EC24168_RS13495 | -
5-fluorouridine monophosphate:diphosphate phospho-alpha-D-ribosyl-transferase | 5-Fluorouracil + H+ + 5-Phospho-alpha-D-ribose 1-diphosphate ⇌ 5-Fluorouridine monophosphate + Diphosphate | cytosol | - | EC24168_RS15780 or WP_000334220.1 | -
ATP:guanidinoethyyl-methyl-phosphate phosphotransferase | ATP + Guanidinoethyl methyl phosphate ⇌ ADP + H+ + N-Phosphoguanidinoethyl methyl phosphate | cytosol | - | EC24168_RS14965 or WP_000529576.1 | -
4-Hydroxybenzoylformate carboxy-lyase | 4-Hydroxybenzoylformate + H+ ⇌ 4-Hydroxybenzaldehyde (iJN746) + CO2 | cytosol | - | EC24168_RS18300 | -
Trichloroethanol:NAD+ Oxidoreductase | Chloral Hydrate + H+ + NADH → Trichloroethanol + H2O + NAD+ | cytosol | 1.1.1.1 | EC24168_RS21695 or EC24168_RS09590 or WP_001058802.1 or EC24168_RS06370 or EC24168_RS01165 or WP_000741518.1 | -
4-Hydroxymethylsalicylaldehyde: NAD+ Oxidoreductase | 2-Hydroxy-4-hydroxymethyl-benzaldehyde + H2O + NAD+ ⇌ 4-Hydroxymethylsalicylate + 2 H+ + NADH | cytosol | - | WP_000799956.1 or EC24168_RS10380 | -
1-Hydroxy-2-naphthaldehyde: NAD+ Oxidoreductase | 1-Hydroxy-2-naphthaldehyde + H2O + NAD+ ⇌ 1-Hydroxy-2-naphthoate + 2 H+ + NADH | cytosol | - | WP_000799956.1 or EC24168_RS10380 | -
2-hydroxy-6-oxocyclohexane-1-carbonyl-CoA hydrolase (decyclizing) | 6-Oxo-2-hydroxycyclohexane-1-carboxyl-CoA + H2O ⇌ 3-Hydroxypimelyl-CoA + H+ | cytosol | - | WP_000425424.1 or EC24168_RS21065 or EC24168_RS16555 | -
4-hydroxy-5-phenyltetrahydro-1,3-oxazin-2-one:NAD+ oxidoreductase | 4-Hydroxy-5-phenyltetrahydro-1,3-oxazin-2-one + NAD+ ⇌ 5-Phenyl-1,3-oxazinane-2,4-dione + H+ + NADH | cytosol | - | EC24168_RS01165 or WP_000741518.1 or EC24168_RS09590 or WP_001058802.1 or EC24168_RS06370 or EC24168_RS21695 | -
3-Isopropylbut-3-enoyl-CoA thioesterase | 3-Isopropylbut-3-enoyl-CoA + H2O ⇌ 3-Isopropylbut-3-enoic acid + CoA + 2 H+ | cytosol | - | WP_000425424.1 or EC24168_RS21065 or EC24168_RS16555 | -
2-Ketocyclohexane-1-carboxyl-CoA Hydrolase | 2-Oxocyclohexane-1-carbonyl-CoA + H2O ⇌ 2 H+ + Pimeloyl-CoA | cytosol | - | EC24168_RS16555 or WP_000425424.1 or EC24168_RS21065 | -
ATP:5-methyldeoxycytidine-5-phosphate phosphotransferase | ATP + Deoxy-5-methylcytidylate ⇌ 5-Methyldeoxycytidine diphosphate + ADP | cytosol | - | WP_000224573.1 | -
3-Methylsalicylaldehyde: NAD+ Oxidoreductase | H2O + 2-Hydroxy-3-methylbenzaldehyde + NAD+ ⇌ 3-Methylsalicylate + 2 H+ + NADH | cytosol | - | EC24168_RS10380 or WP_000799956.1 | -
1-Naphthaldehyde: NAD+ Oxidoreductase | 1-Naphthaldehyde + H2O + NAD+ ⇌ alpha-Naphthoic acid + 2 H+ + NADH | cytosol | - | WP_000799956.1 or EC24168_RS10380 | -
2-Naphthaldehyde: NAD+ Oxidoreductase | 2-Naphthaldehyde + H2O + NAD+ ⇌ beta-Naphthoic acid + 2 H+ + NADH | cytosol | - | WP_000799956.1 or EC24168_RS10380 | -
Penicillin hydrolase | H2O + Penicillin ⇌ H+ + Penicilloic acid | cytosol | - | EC24168_RS04475 or EC24168_RS06955 | -
Pentanamide amidohydrolase | H2O + Pentanamide ⇌ Valeric Acid + Ammonium | cytosol | - | WP_000912724.1 | -
Penicillin G Hydrolase | H2O + Penicillin G → Benzylpenicilloic acid + H+ | cytosol | - | EC24168_RS04475 or EC24168_RS06955 | -
2-phenyl-1,3-propanediol monocarbamate:NAD+ oxidoreductase | 2-Phenyl-1,3-propanediol monocarbamate + NAD+ ⇌ 3-Carbamoyl-2-phenylpropionaldehyde + H+ + NADH | cytosol | - | EC24168_RS21695 or EC24168_RS09590 or WP_001058802.1 or EC24168_RS06370 or EC24168_RS01165 or WP_000741518.1 | -
trans-3-Chloro-2-propene-1-ol:NAD+ oxidoreductase | NAD+ + trans-3-Chloro-2-propene-1-ol ⇌ H+ + NADH + trans-3-Chloroallyl aldehyde | cytosol | - | EC24168_RS06370 or WP_001058802.1 or EC24168_RS09590 or WP_000741518.1 or EC24168_RS01165 or EC24168_RS21695 | -
6-thioinosine 5-monophosphate:NAD+ oxidoreductase | 6-Thioinosine 5-monophosphate + H2O + NAD+ ⇌ 6-Thioxanthine 5-monophosphate + H+ + NADH | cytosol | - | WP_001299507.1 | -
ATP:viomycin O-phosphotransferase | ATP + Viomycin ⇌ ADP + H+ + O-Phosphoviomycin | cytosol | - | EC24168_RS07495 or WP_000002907.1 | -

Genes: EC24168_RS15555, WP_001283490.1, EC24168_RS21695, EC24168_RS09590, WP_001058802.1, EC24168_RS06370, EC24168_RS01165, WP_000741518.1, WP_000799956.1, EC24168_RS10380, WP_001094491.1, EC24168_RS14530, WP_001336442.1, EC24168_RS21765, WP_000187925.1, EC24168_RS08500, WP_000281668.1, EC24168_RS12200, EC24168_RS06955, EC24168_RS04475, EC24168_RS20245, WP_001173676.1, WP_000808392.1, EC24168_RS13495, EC24168_RS15780, WP_000334220.1, EC24168_RS14965, WP_000529576.1, EC24168_RS18300, WP_001013515.1, EC24168_RS21320, EC24168_RS21080, WP_001013497.1, WP_000425424.1, EC24168_RS21065, EC24168_RS16555, WP_000224573.1, WP_000912724.1, WP_001299507.1, EC24168_RS07495, WP_000002907.1

Subsystem: Xenobiotics metabolism